Glycolysis / Gluconeogenesis in an organism or community that the file does not name
Subsystem of gapfilled_cpd10516_c0 (C-CoMP-STC/GEM-mit1002), a genome-scale metabolic model of an organism or community that the file does not name. It holds 23 reactions and 27 genes.
The model file names no subsystems; reactions are grouped by the subsystem or pathway that their identifiers have in BiGG, VMH, KEGG or MetaCyc, so a group may be only a fragment of its pathway.

1. ATP:oxaloacetate carboxy-lyase (transphosphorylating;phosphoenolpyruvate-forming) (rxn00247_c0), EC 4.1.1.49
   ATP + Oxaloacetate => ADP + CO2 + Phosphoenolpyruvate  (cytosol)
   Genes: 3851

2. 2-phospho-D-glycerate hydro-lyase (phosphoenolpyruvate-forming) (rxn00459_c0), EC 4.2.1.11
   2-Phospho-D-glycerate <=> H2O + Phosphoenolpyruvate  (cytosol)
   Genes: 927

3. GTP:oxaloacetate carboxy-lyase (adding GTP;phosphoenolpyruvate-forming) (rxn00305_c0), EC 4.1.1.32
   Oxaloacetate + GTP <=> CO2 + GDP + Phosphoenolpyruvate  (cytosol)

4. beta-D-Glucose 6-phosphate ketol-isomerase (rxn02380_c0), EC 5.3.1.9
   beta-D-Glucose 6-phosphate <=> D-fructose-6-phosphate  (cytosol)
   Genes: 2977

5. (S)-Lactate:NAD+ oxidoreductase (rxn00499_c0), EC 1.1.1.27
   NAD + L-Lactate <=> NADH + Pyruvate + H+  (cytosol)
   Genes: 3189 or 3602 or 3221

6. ATP:pyruvate 2-O-phosphotransferase (rxn00148_c0), EC 2.7.1.40
   ATP + Pyruvate => ADP + Phosphoenolpyruvate + H+  (cytosol)
   Genes: 2326

7. pyruvate:thiamin diphosphate acetaldehydetransferase (decarboxylating) (rxn00011_c0), EC 1.2.4.1, 2.2.1.6, 4.1.1.1
   Pyruvate + TPP + H+ => CO2 + 2-Hydroxyethyl-ThPP  (cytosol)
   Genes: (488 and 487) or 2900

8. 2-(alpha-Hydroxyethyl)thiamine diphosphate:lipoamide (rxn02342_c0), EC 1.2.4.1
   Lipoamide + 2-Hydroxyethyl-ThPP <=> TPP + S-Acetyldihydrolipoamide  (cytosol)
   Genes: 2900

9. acetyl-CoA:enzyme N6-(dihydrolipoyl)lysine S-acetyltransferase (rxn01871_c0), EC 2.3.1.12
   Acetyl-CoA + Dihydrolipoamide <=> CoA + S-Acetyldihydrolipoamide  (cytosol)
   Genes: 2899

10. pyruvate:ferredoxin 2-oxidoreductase (CoA-acetylating) (rxn13974_c0), EC 1.2.7.-, 1.2.7.1
   CO2 + Acetyl-CoA + H+ + 2 Reducedferredoxin <=> CoA + Pyruvate + 2 Oxidizedferredoxin  (cytosol)

11. 2-Phospho-D-glycerate 2,3-phosphomutase (rxn01106_c0), EC 5.4.2.1, 5.4.2.11, 5.4.2.12
   2-Phospho-D-glycerate <=> 3-Phosphoglycerate  (cytosol)
   Genes: 360

12. ATP:3-phospho-D-glycerate 1-phosphotransferase (rxn01100_c0), EC 2.7.2.3
   ATP + 3-Phosphoglycerate <=> ADP + 1,3-Bisphospho-D-glycerate  (cytosol)
   Genes: 841

13. D-Glyceraldehyde-3-phosphate:NAD+ oxidoreductase(phosphorylating) (rxn00781_c0), EC 1.2.1.12, 1.2.1.59
   NAD + Phosphate + Glyceraldehyde3-phosphate <=> NADH + H+ + 1,3-Bisphospho-D-glycerate  (cytosol)
   Genes: 2318

14. D-Glyceraldehyde-3-phosphate:NADP+ oxidoreductase(phosphorylating) (rxn00782_c0), EC 1.2.1.13, 1.2.1.59
   NADPH + H+ + 1,3-Bisphospho-D-glycerate => NADP + Phosphate + Glyceraldehyde3-phosphate  (cytosol)
   Genes: 2311

15. D-glyceraldehyde-3-phosphate aldose-ketose-isomerase (rxn00747_c0), EC 5.3.1.1
   Glyceraldehyde3-phosphate <=> Glycerone-phosphate  (cytosol)
   Genes: 1791

16. D-glyceraldehyde 3-phosphate:NADP+ oxidoreductase (rxn00779_c0), EC 1.2.1.9
   H2O + NADP + Glyceraldehyde3-phosphate <=> NADPH + 2 H+ + 3-Phosphoglycerate  (cytosol)

17. Ethanol:NAD+ oxidoreductase (rxn00543_c0), EC 1.1.1.1, 1.1.1.71
   NAD + Ethanol <=> NADH + H+ + Acetaldehyde  (cytosol)
   Genes: 616 or 1394 or 3149 or 358 or 1446

18. Acetaldehyde:NAD+ oxidoreductase (rxn00506_c0), EC 1.2.1.3, 1.2.1.5
   H2O + NAD + Acetaldehyde => NADH + Acetate + 2 H+  (cytosol)
   Genes: 517 or 3212

19. Acetate:CoA ligase (AMP-forming) (rxn00175_c0), EC 6.2.1.1
   ATP + CoA + Acetate => PPi + AMP + Acetyl-CoA + H+  (cytosol)
   Genes: 3404

20. Acetaldehyde:NADP+ oxidoreductase (rxn00507_c0), EC 1.2.1.3, 1.2.1.4, 1.2.1.5
   H2O + NADP + Acetaldehyde <=> NADPH + Acetate + 2 H+  (cytosol)
   Genes: 2377

21. Ethanol:NADP+ oxidoreductase (rxn00536_c0), EC 1.1.1.2, 1.1.1.71
   NADP + Ethanol <=> NADPH + H+ + Acetaldehyde  (cytosol)

22. alpha-D-Glucose 1-phosphate 1,6-phosphomutase (rxn00704_c0), EC 5.4.2.2, 5.4.2.5
   Glucose-1-phosphate <=> D-glucose-6-phosphate  (cytosol)
   Genes: 1472

23. D-glucose 1-epimerase (rxn01171_c0), EC 5.1.3.3
   D-Glucose <=> beta-D-Glucose  (cytosol)
   Genes: 180

Genes: 3851, 2900, 2326, 2318, 517, 3212, 2977, 3189, 3602, 3221, 1791, 2899, 841, 360, 616, 1394, 3149, 358, 1446, 488, 487, 927, 3404, 2311, 1472, 2377, 180